One subsystem of SRR9220458.asm1 (Gibbons-Lab/2021_microbiome_course_data), a genome-scale metabolic model of an organism or community that the file does not name: 18 reactions and 18 genes.
The model file names no subsystems; reactions are grouped by the subsystem or pathway that their identifiers have in BiGG, VMH, KEGG or MetaCyc, so a group may be only a fragment of its pathway.

1. N-acetylglucosamine kinase, EC 2.7.1.59
   N-Acetyl-D-glucosamine + ATP → N-Acetyl-D-glucosamine 6-phosphate + ADP + H+  (cytosol)
   Genes: k141_81_10
   Rhea 17417, 17418; KEGG R01201; MetaNetX MNXR95249

2. D-alanine-D-alanine dipeptidase, EC 3.4.13.22
   D-Alanyl-D-alanine + H2O → 2 D-Alanine  (cytosol)
   Genes: k141_107_60 or k141_118_21
   Rhea 20661, 20662; KEGG R07651; MetaNetX MNXR95675

3. L-alanyl-gamma-L-glutamate peptidase, EC 3.4.13.18
   L-alanine-L-glutamate + H2O → L-Alanine + L-Glutamate  (cytosol)
   Genes: k141_579_7
   Rhea 29335, 29336; MetaNetX MNXR101011

4. Murein D,D-endopeptidase (murein5px4p) (periplasm)
   H2O + Two disacharide linked murein units, pentapeptide crosslinked tetrapeptide (A2pm->D-ala) (middle of chain) → Two linked disacharide pentapeptide and tetrapeptide murein units (uncrosslinked, middle of chain)  (periplasm)
   Genes: k141_104_49 or k141_444_1 or k141_565_46 or k141_586_16
   MetaNetX MNXR101436

5. Murein D,D-endopeptidase (murein4px4px4p) (periplasm)
   H2O + Three disacharide linked murein units (tetrapeptide crosslinked tetrapeptide (A2pm->D-ala) & tetrapeptide corsslinked tetrapeptide (A2pm->D-ala)) (middle of chain) → Three disacharide linked murein units (tetrapeptide crosslinked tetrapeptide (A2pm->D-ala), one uncrosslinked tetrapaptide) (middle of chain)  (periplasm)
   Genes: k141_104_49 or k141_444_1 or k141_565_46 or k141_586_16
   MetaNetX MNXR143211

6. Murein lytic transglycosylase (murein4px4p4p) (periplasm)
   Three disacharide linked murein units (tetrapeptide crosslinked tetrapeptide (A2pm->D-ala), one uncrosslinked tetrapaptide) (middle of chain) → N-Acetyl-D-glucosamine(anhydrous)N-Acetylmuramyl-tetrapeptide + Two disacharide linked murein units, tetrapeptide corsslinked tetrapeptide (A2pm->D-ala) (middle of chain)  (periplasm)
   MetaNetX MNXR143248

7. N-Acetyl-D-glucosamine(anhydrous)N-Acetylmuramyl-tetrapeptide amidase (periplasm)
   N-Acetyl-D-glucosamine(anhydrous)N-Acetylmuramyl-tetrapeptide + H2O → L-alanine-D-glutamate-meso-2,6-diaminoheptanedioate-D-alanine + N-Acetyl-D-glucosamine(anhydrous)N-Acetylmuramic acid  (periplasm)
   Genes: k141_282_2 or k141_413_40
   MetaNetX MNXR95546

8. Tetrapeptide L,D-carboxypeptidase (periplasm)
   L-alanine-D-glutamate-meso-2,6-diaminoheptanedioate-D-alanine + H2O → L-alanine-D-glutamate-meso-2,6-diaminoheptanedioate + D-Alanine  (periplasm)
   Genes: k141_444_1
   MetaNetX MNXR95049

9. Tripeptide (LalaDgluMdap) transport via ABC system (periplasm)
   L-alanine-D-glutamate-meso-2,6-diaminoheptanedioate [periplasm] + ATP [cytosol] + H2O [cytosol] → L-alanine-D-glutamate-meso-2,6-diaminoheptanedioate [cytosol] + ADP [cytosol] + H+ [cytosol] + Phosphate [cytosol]
   Genes: k141_466_8 or (k141_107_36 and k141_107_37) or (k141_466_8 and k141_537_5) or (k141_107_36 and k141_107_37 and k141_226_21)
   MetaNetX MNXR94970

10. UDP-N-acetylmuramate:L-alanyl-gamma-D-glutamyl-meso-diaminopimelate ligase
   L-alanine-D-glutamate-meso-2,6-diaminoheptanedioate + ATP + UDP-N-acetylmuramate → ADP + H+ + Phosphate + UDP-N-acetylmuramoyl-L-alanyl-D-gamma-glutamyl-meso-2,6-diaminopimelate  (cytosol)
   Genes: k141_307_44
   MetaNetX MNXR143440

11. Tetrapeptide (LalaDgluMdapDala) transport via ABC system (periplasm)
   L-alanine-D-glutamate-meso-2,6-diaminoheptanedioate-D-alanine [periplasm] + ATP [cytosol] + H2O [cytosol] → L-alanine-D-glutamate-meso-2,6-diaminoheptanedioate-D-alanine [cytosol] + ADP [cytosol] + H+ [cytosol] + Phosphate [cytosol]
   Genes: k141_466_8 or (k141_107_36 and k141_107_37) or (k141_466_8 and k141_537_5) or (k141_107_36 and k141_107_37 and k141_226_21) or (k141_107_36 and k141_107_37 and k141_226_21 and k141_537_2)
   MetaNetX MNXR95050

12. Tetrapeptide L,D-carboxypeptidase
   L-alanine-D-glutamate-meso-2,6-diaminoheptanedioate-D-alanine + H2O → L-alanine-D-glutamate-meso-2,6-diaminoheptanedioate + D-Alanine  (cytosol)
   MetaNetX MNXR95049

13. N-Acetyl-D-glucosamine(anhydrous)N-Acetylmuramyl-tetrapeptide L,D-carboxypeptidase (periplasmic)
   N-Acetyl-D-glucosamine(anhydrous)N-Acetylmuramyl-tetrapeptide + H2O → D-Alanine + N-Acetyl-D-glucosamine(anhydrous)N-Acetylmuramyl-tripeptide  (periplasm)
   Genes: k141_444_1
   MetaNetX MNXR95547

14. N-Acetyl-D-glucosamine(anhydrous)N-Acetylmuramyl-tripeptide amidase (periplasm)
   N-Acetyl-D-glucosamine(anhydrous)N-Acetylmuramyl-tripeptide + H2O → L-alanine-D-glutamate-meso-2,6-diaminoheptanedioate + N-Acetyl-D-glucosamine(anhydrous)N-Acetylmuramic acid  (periplasm)
   Genes: k141_282_2 or k141_413_40
   MetaNetX MNXR95543

15. Murein D,D-endopeptidase (murein4px4p) (periplasm)
   H2O + Two disacharide linked murein units, tetrapeptide corsslinked tetrapeptide (A2pm->D-ala) (middle of chain) → Two linked disacharide tetrapeptide murein units (uncrosslinked, middle of chain)  (periplasm)
   Genes: k141_104_49 or k141_444_1 or k141_565_46 or k141_586_16
   MetaNetX MNXR143210

16. Murein lytic transglycosylase (murein4p4p) (periplasm)
   Two linked disacharide tetrapeptide murein units (uncrosslinked, middle of chain) → 2 N-Acetyl-D-glucosamine(anhydrous)N-Acetylmuramyl-tetrapeptide  (periplasm)
   MetaNetX MNXR143245

17. Murein L,D-endopeptidase (murein5px3p) (periplasm)
   H2O + Two disacharide linked murein units, pentapeptide corsslinked tripeptide (A2pm->A2pm) (middle of chain) → Two linked disacharide pentapeptide and tripeptide murein units (uncrosslinked, middle of chain)  (periplasm)
   Genes: k141_240_6
   MetaNetX MNXR143243

18. Murein lytic transglycosylase (murein4p3p) (periplasm)
   Two linked disacharide tetrapeptide and tripeptide murein units (uncrosslinked, middle of chain) → N-Acetyl-D-glucosamine(anhydrous)N-Acetylmuramyl-tripeptide + N-Acetyl-D-glucosamine(anhydrous)N-Acetylmuramyl-tetrapeptide  (periplasm)
   MetaNetX MNXR143246

Genes: k141_466_8, k141_107_36, k141_107_37, k141_537_5, k141_226_21, k141_444_1, k141_537_2, k141_81_10, k141_282_2, k141_413_40, k141_107_60, k141_118_21, k141_579_7, k141_104_49, k141_565_46, k141_586_16, k141_240_6, k141_307_44

Subsystem: Murein Recycling